One subsystem of YL58 (AGStecher/OMM12-Resource), a genome-scale metabolic model of Blautia producta: 4 reactions and 4 genes.

1. L-Alanine:2-oxoglutarate aminotransferase, EC 2.6.1.2
   2-Oxoglutarate + L-Alanine <-> Pyruvate + L-Glutamate  (cytosol)
   Genes: QQQ92342_1
   KEGG R00258; MetaNetX MNXR95698

2. pyruvate ferredoxin oxidoreductase, EC 1.2.7.1, 1.2.7.2
   H+ + CO2 + Acetyl-CoA + 2 Reducedferredoxin <-> Pyruvate + CoA + 2 Oxidizedferredoxin  (cytosol)
   Genes: QQQ93852_1

3. PDH2, EC 1.2.7.1, 1.2.7.2
   2 H+ + Pyruvate + FMN + CoA -> CO2 + Acetyl-CoA + FMNH2  (cytosol)
   Genes: QQQ93852_1

4. 2-oxobutanoate:ferredoxin 2-oxidoreductase (CoA-propionylating), EC 1.2.7.1, 1.2.7.2
   CoA + 2-Oxobutyrate + 2 Oxidizedferredoxin -> H+ + CO2 + Propionyl-CoA + 2 Reducedferredoxin  (cytosol)
   Genes: QQQ93641_1 and QQQ93852_1 and QQQ94153_1

Genes: QQQ92342_1, QQQ93852_1, QQQ93641_1, QQQ94153_1

Subsystem: PWY-8189